Burkholderia_cepacia_R1808_SEED_model (yw595/SEED): L-Arabinose utilization
Organism: Burkholderia cepacia
4 reactions and 4 genes.

1. L-Arabinose:NAD+ 1-oxidoreductase, EC 1.1.1.46
   NAD + L-Arabinose <=> NADH + H+ + L-Arabinono-1,4-lactone  (cytosol)
   Genes: peg.39

2. L-Arabinono-1,4-lactone lactonohydrolase, EC 3.1.1.15
   H2O + L-Arabinono-1,4-lactone <=> H+ + L-Arabinonate  (cytosol)
   Genes: peg.44

3. L-Arabinonate hydro-lyase, EC 4.2.1.25
   L-Arabinonate => H2O + 2-Dehydro-3-deoxy-L-pentonate  (cytosol)
   Genes: peg.36

4. 2-Dehydro-3-deoxy-L-arabinonate hydro-lyase, EC 4.2.1.43
   2-Dehydro-3-deoxy-L-pentonate => H2O + 2,5-Dioxopentanoate  (cytosol)
   Genes: peg.38